2702.94 (emmamglass/bacterialvaginosis_interactions): Exchange and demand reactions
Organism: Gardnerella vaginalis
66 reactions.

Boundary reactions, extracellular, both ways: 5-Methyltetrahydrofolate; Cl-; Ala-Ala; Acetyl-ACP; L-ala-L-his; Citrate; hexadecanoyl-acp; K+; Dethiobiotin; Trithionate; Mn2+; gly-L-asn; Farnesylfarnesylgeraniol; Fumarate; Sphinganine 1-phosphate; Supraene; (2R)-2-azaniumyl-4-{[(2R)-2-azaniumyl-2-carboxylatoethyl]sulfanyl}butanoate; Mg; Fe2+; Quinolinate; LL-2,6-Diaminopimelate; Tetradecenoyl-CoA; L-Malate; Na+; UDP-N-acetylglucosamine; 2-Oxoglutarate; L-ala-L-leu; L-alanine-D-glutamate-meso-2,6-diaminoheptanedioate-D-alanine; Ca2+; Co3+; FADH2; TPP; tetracosanoate; L-ala-L-gln; Farnesyldiphosphate; dAMP; H2O; Menaquinol 8; H+; Nitrite; O2; methymenaquinol 7; L-Alanine; L-Arginine; L-Asparagine; L-Aspartate; L-Cysteine; L-Glutamine; L-Glutamate; Glycine; L-Histidine; L-Isoleucine; L-Leucine; L-Lysine; L-Methionine; L-Phenylalanine; L-Proline; L-Serine; L-Threonine; L-Tryptophan; L-Tyrosine; L-Valine; D-Glucose; Co2+; Verbascose.
Boundary reactions, cytosol, leaves the system: Biomass.